Lipid Metabolism in an organism or community that the file does not name
Subsystem of SRR9222053.asm1 (Gibbons-Lab/2021_microbiome_course_data), a genome-scale metabolic model of an organism or community that the file does not name. It holds 5 reactions and 4 genes.
The model file names no subsystems; reactions are grouped by the subsystem or pathway that their identifiers have in BiGG, VMH, KEGG or MetaCyc, so a group may be only a fragment of its pathway.

1. 2-methylpropanoyl-CoA enzyme N6-dihydrolipoyllysine (AT_MBD2)
   Dihydrolipoamide + Isobutyryl-CoA <-> S-(2-Methylpropanoyl)-dihydrolipoamide + Coenzyme A + H+  (cytosol)

2. BKDA2
   3-Methyl-2-oxobutanoate + Lipoamide -> S-(2-Methylpropanoyl)-dihydrolipoamide + CO2  (cytosol)
   Genes: k141_665_108

3. Glycerate kinase (GLYCK_1)
   ATP + (R)-Glycerate -> 3-Phospho-D-glycerate + ADP + H+  (cytosol)
   Genes: k141_332_34

4. Glycerol kinase (reversible) (GLYK1)
   ATP + Glycerol -> ADP + Glycerol 3-phosphate + H+  (cytosol)
   Genes: k141_694_40

5. NAD diphosphatase, peroxisomal (NADDPp_1)
   H2O + Nicotinamide adenine dinucleotide <-> AMP + NMN + 2 H+  (cytosol)
   Genes: k141_362_6